Pathway: Citrate cycle (TCA cycle) - Dehalococcoides mccartyi GY50
KEGG pathway dmg00020
Organism: Dehalococcoides mccartyi GY50 (Prokaryotes > Bacteria > Chloroflexota > Dehalococcoides)
Derived from the reference map by orthology, which does not show that the pathway is active here.
Class: Metabolism > Carbohydrate metabolism

Citrate cycle, first carbon oxidation, oxaloacetate => 2-oxoglutarate (module M00010, partly present)
(1) Oxaloacetate + Acetyl-CoA <=> Citrate. Citrate + CoA <=> Acetyl-CoA + H2O + Oxaloacetate (R00351, EC 2.3.3.3). Catalysed by citrate (Re)-synthase: GY50_1509.
(2) Citrate <=> Isocitrate. Reaction R01325 then R01900 or R01324. No gene is listed for this step.
(3) Isocitrate <=> 2-Oxoglutarate. Isocitrate + NAD+ <=> 2-Oxoglutarate + CO2 + NADH + H+ (R00709, EC 1.1.1.41). Catalysed by isocitrate dehydrogenase (NAD+): GY50_0375.

Further reactions
* Fumarate <=> (S)-Malate. (S)-Malate <=> Fumarate + H2O (R01082, EC 4.2.1.2). Catalysed by fumarate hydratase subunit alpha: GY50_0378; fumarate hydratase subunit beta: GY50_0379.
* (S)-Malate <=> Oxaloacetate. (S)-Malate + NAD+ <=> Oxaloacetate + NADH + H+ (R00342, EC 1.1.1.37). Catalysed by malate dehydrogenase: mdh (GY50_0376).
* Pyruvate <=> Acetyl-CoA. 2 Reduced ferredoxin + Acetyl-CoA + CO2 + 2 H+ <=> 2 Oxidized ferredoxin + Pyruvate + CoA (R01196, EC 1.2.7.1). Catalysed by pyruvate ferredoxin oxidoreductase alpha subunit: porA (GY50_0615); pyruvate ferredoxin oxidoreductase beta subunit: porB (GY50_0616); pyruvate ferredoxin oxidoreductase delta subunit: porD (GY50_0614); pyruvate ferredoxin oxidoreductase gamma subunit: porG (GY50_0613).
* Pyruvate => Oxaloacetate. ATP + Pyruvate + HCO3- <=> ADP + Orthophosphate + Oxaloacetate (R00344, EC 6.4.1.1). Catalysed by pyruvate carboxylase subunit A: accC (GY50_0152); pyruvate carboxylase subunit B: oadA (GY50_0151).

Modules complete in this genome
* Pyruvate oxidation, pyruvate => acetyl-CoA (M00307)
